Shewanella_oneidensis_MR-1_SEED_model (yw595/SEED): genome-scale metabolic model of Shewanella oneidensis
File Seed211586.9.xml in the GitHub repository yw595/SEED.

The model has 1200 reactions, 1125 metabolites and 789 genes. Metabolites by compartment: cytosol 956, extracellular 169.
The model file names no subsystems; reactions are grouped by the subsystem or pathway that their identifiers have in BiGG, VMH, KEGG or MetaCyc, so a group may be only a fragment of its pathway.

Subsystems (reactions, genes):
- Reactions with no subsystem: 335, 230
- Transport: 98, 113
- Exchange and demand reactions: 85, 0
- Purine metabolism: 58, 32
- Pyrimidine metabolism: 53, 31
- Porphyrin and chlorophyll metabolism: 27, 22
- Arginine and proline metabolism: 25, 21
- Fatty acid biosynthesis: 25, 14
- Valine, leucine and isoleucine degradation: 23, 19
- Cysteine and methionine metabolism: 19, 17
- Lipopolysaccharide biosynthesis: 18, 16
- Fatty acid elongation: 18, 8
- Glycine, serine and threonine metabolism: 17, 20
- Ubiquinone and other terpenoid-quinone biosynthesis: 17, 18
- Glycolysis / Gluconeogenesis: 17, 20
- Pentose phosphate pathway: 16, 14
- Folate biosynthesis: 15, 13
- Phenylalanine, tyrosine and tryptophan biosynthesis: 14, 17
- Peptidoglycan Biosynthesis: 14, 11
- Citrate cycle (TCA cycle): 12, 10
- Pantothenate and CoA biosynthesis: 12, 10
- Nicotinate and nicotinamide metabolism: 12, 14
- Alanine, aspartate and glutamate metabolism: 10, 12
- Propanoate metabolism: 10, 8
- Valine, leucine and isoleucine biosynthesis: 10, 7
- Riboflavin metabolism: 9, 9
- Vitamin B6 metabolism: 9, 9
- Pyruvate metabolism: 9, 9
- Polyprenyl Diphosphate Biosynthesis: 8, 3
- Terpenoid backbone biosynthesis: 8, 5
- XXBOB: 8, 7
- Ribonucleotide reduction: 8, 3
- One carbon pool by folate: 7, 6
- Gamma-aminobutyrate (GABA) shunt: 7, 6
- Histidine metabolism: 7, 7
- De Novo Pyrimidine Synthesis: 7, 8
- Lysine biosynthesis: 7, 6
- Amino sugar and nucleotide sugar metabolism: 6, 7
- Phenylalanine metabolism: 6, 9
- Thiamine metabolism: 5, 3
- Glycerophospholipid metabolism: 5, 3
- Glutathione Redox Metabolism 3: 5, 6
- Glyoxylate and dicarboxylate metabolism: 5, 7
- Phenylalanine and Tyrosine Branches from Chorismate (Phoenix copy): 4, 2
- Biotin metabolism: 4, 4
- Phosphate metabolism: 4, 6
- Polyhydroxybutyrate metabolism: 3, 5
- Carbon fixation in photosynthetic organisms: 3, 3
- UDP-N-acetylmuramate from Fructose-6-phosphate Biosynthesis: 3, 3
- Streptomycin biosynthesis: 3, 4
- Sulfur metabolism: 3, 4
- Glycerolipid metabolism: 3, 5
- beta-Alanine metabolism: 3, 3
- Allantoin Utilization: 3, 2
- Taurine and hypotaurine metabolism: 2, 2
- Benzoate degradation: 2, 2
- Lysine degradation: 2, 1
- Lipopolysaccharide biosynthesis 2: 2, 4
- Fructose-bisphosphate aldolase protein family: 2, 1
- Phosphoglycerate mutase protein family: 2, 2
- long-chain fatty acid activation: 2, 6
- ZZ gjo scratch: 2, 6
- Synthesis and degradation of ketone bodies: 2, 3
- Inositol phosphate metabolism: 2, 1
- aerobic respiration I (cytochrome c): 2, 10
- glycerol-3-phosphate to cytochrome bo oxidase electron transfer: 2, 1
- Pentose and glucuronate interconversions: 2, 3
- Glutathione-regulated potassium-efflux system and associated functions: 2, 2
- Lipid A-core biosynthesis (E. coli K-12): 2, 2
- Stringent Response, (p)ppGpp metabolism: 2, 2
- Starch and sucrose metabolism: 2, 3
- Galactose metabolism: 2, 3
- Fatty Acid Degradation: 2, 4
- EC49-61: 2, 3
- Peptidoglycan Biosynthesis 2: 1, 1
- ATP biosynthesis: 1, 9
- pentose phosphate pathway (oxidative branch) I: 1, 1
- Flavohaemoglobin: 1, 1
- S-adenosyl-L-methionine cycle I: 1, 1
- superoxide radicals degradation: 1, 1
- molybdenum cofactor biosynthesis: 1, 6
- Cyanoamino acid metabolism: 1, 2
- Aminobenzoate degradation: 1, 2
- superpathway of chorismate metabolism: 1, 1
- superpathway of purine nucleotides de novo biosynthesis II: 1, 1
- Cyanate hydrolysis: 1, 1
- L-lysine biosynthesis I: 1, 1
- CobW: 1, 1
- cAMP signaling in bacteria: 1, 1
- D-Alanine metabolism: 1, 1
- superpathway of histidine, purine, and pyrimidine biosynthesis: 1, 1
- Methane metabolism: 1, 1
- Peptidoglycan biosynthesis: 1, 2
- SA:14-24: 1, 2
- Nitrate and nitrite ammonification: 1, 1
- Glyoxylate-Hydroxypyruvate Conversion: 1, 1
- Ammonia assimilation: 1, 2
- Putative hemin transporter: 1, 1
- rubber biosynthesis: 1, 1
- Biosynthesis of siderophore group nonribosomal peptides: 1, 1
- Formate hydrogenase: 1, 5
- L-valine degradation I: 1, 1
- Glutathione metabolism: 1, 8
- superpathway of (Kdo)2-lipid A biosynthesis: 1, 1
- Carbon fixation pathways in prokaryotes: 1, 9
- pyruvate fermentation to hexanol (engineered): 1, 1
- superpathway of phospholipid biosynthesis I (bacteria): 1, 3
- Tryptophan metabolism: 1, 1
- Nitrogen metabolism: 1, 0
- aminopropanol phosphate biosynthesis II: 1, 0
- Tropane, piperidine and pyridine alkaloid biosynthesis: 1, 0
- sporopollenin precursors biosynthesis: 1, 1